Cardiolipin Biosynthesis CL(18:1(9Z)/22:5(7Z,10Z,13Z,16Z,19Z)/20:4(5Z,8Z,11Z,14Z)/18:0) (SMP0655234)

Organism: Rattus norvegicus
Category: Metabolite Pathway / Metabolic

Summary:
Cardiolipin (CL) is an important component of the inner mitochondrial membrane where it constitutes about 20% of the total lipid composition. It is essential for the optimal function of numerous enzymes that are involved in mitochondrial energy metabolism (Wikipedia). Cardiolipin biosynthesis occurs mainly in the mitochondria, but there also exists an alternative synthesis route for CDP-diacylglycerol that takes place in the endoplasmic reticulum. This second route may supplement this pathway. All membrane-localized enzymes are coloured dark green in the image. First, dihydroxyacetone phosphate (or glycerone phosphate) from glycolysis is used by the cytosolic enzyme glycerol-3-phosphate dehydrogenase [NAD(+)] to synthesize sn-glycerol 3-phosphate. Second, the mitochondrial outer membrane enzyme glycerol-3-phosphate acyltransferase esterifies an acyl-group to the sn-1 position of sn-glycerol 3-phosphate to form 1-acyl-sn-glycerol 3-phosphate (lysophosphatidic acid or LPA). Third, the enzyme 1-acyl-sn-glycerol-3-phosphate acyltransferase converts LPA into phosphatidic acid (PA or 1,2-diacyl-sn-glycerol 3-phosphate) by esterifying an acyl-group to the sn-2 position of the glycerol backbone. PA is then transferred to the inner mitochondrial membrane to continue cardiolipin synthesis. Fourth, magnesium-dependent phosphatidate cytidylyltransferase catalyzes the conversion of PA into CDP-diacylglycerol. Fifth, CDP-diacylglycerol--glycerol-3-phosphate 3-phosphatidyltransferase synthesizes phosphatidylglycerophosphate (PGP). Sixth, phosphatidylglycerophosphatase and protein-tyrosine phosphatase dephosphorylates PGP to form phosphatidylglycerol (PG). Last, cardiolipin synthase catalyzes the synthesis of cardiolipin by transferring a phosphatidyl group from a second CDP-diacylglycerol to PG. It requires a divalent metal cation cofactor.

References:
PMID 15057822, PMID 22673903, PMID 15489334, PMID 15632090